Sulfur relay system - Rhodococcus sp. DN22
KEGG pathway rhoo04122
Organism: Rhodococcus sp. DN22 (Prokaryotes > Bacteria > Actinomycetota > Rhodococcus)
Derived from the reference map by orthology, which does not show that the pathway is active here.
Only part of this genome's gene assignments is listed here.
Class: Genetic Information Processing > Folding, sorting and degradation

Genes
  mnmA (RA302_11540): tRNA-uridine 2-sulfurtransferase [K00566; EC 2.8.1.13]
  RA302_17415: rhodanese-like domain-containing protein [K01011; EC 2.8.1.1, 2.8.1.2]
  RA302_19250: sulfurtransferase [K01011; EC 2.8.1.1, 2.8.1.2]
  thiS (RA302_07405): sulfur carrier protein [K03154]
  RA302_11330: molybdenum cofactor biosynthesis protein MoaE [K03635; EC 2.8.1.12]
  moaCB (RA302_11335): cyclic pyranopterin monophosphate synthase [K03637; EC 4.6.1.17]
  moaA (RA302_11345): GTP 3',8-cyclase [K03639; EC 4.1.99.22]
  moeZ (RA302_10905): sulfur-carrier protein adenylyltransferase/sulfurtransferase [K21147; EC 2.7.7.80, 2.7.7.-, 2.8.1.11, 2.8.1.-]
